Transport reactions in Homo sapiens (part 21 of 21)
Subsystem of blankName (saracardoso/Metabolic_Models), a genome-scale metabolic model of Homo sapiens. It holds 4034 reactions and 586 genes.

3919. Transport of Sphingomyelin (D18:1/18:1), Active (MAR11710), EC 3.6.3.44
   ATP [cytosol] + H2O [cytosol] + Sm (D18:1/18:1), Sphingomyelin [cytosol] -> ADP [cytosol] + H+ [cytosol] + Pi [cytosol] + Sm (D18:1/18:1), Sphingomyelin [extracellular]
   Genes: ABCB1 or ABCC1 Closed in the default model.

3920. Transport of Sphingomyelin (D18:1/20:0) (MAR11638)
   Sm (D18:1/20:0), Sphingomyelin [cytosol] -> Sm (D18:1/20:0), Sphingomyelin [extracellular] Closed in the default model.

3921. Transport of Sphingomyelin (D18:1/20:0), Vescicular (MAR11713)
   Sm (D18:1/20:0), Sphingomyelin [extracellular] -> Sm (D18:1/20:0), Sphingomyelin [cytosol]
   Evidence: PMID 11581500, 10856719 Closed in the default model.

3922. Transport of Sphingomyelin (D18:1/20:0), Active (MAR11712), EC 3.6.3.44
   ATP [cytosol] + H2O [cytosol] + Sm (D18:1/20:0), Sphingomyelin [cytosol] -> ADP [cytosol] + H+ [cytosol] + Pi [cytosol] + Sm (D18:1/20:0), Sphingomyelin [extracellular]
   Genes: ABCB1 or ABCC1 Closed in the default model.

3923. Transport of Sphingomyelin (D18:1/20:1) (MAR11639)
   Sm (D18:1/20:1), Sphingomyelin [cytosol] -> Sm (D18:1/20:1), Sphingomyelin [extracellular] Closed in the default model.

3924. Transport of Sphingomyelin (D18:1/20:1), Vescicular (MAR11715)
   Sm (D18:1/20:1), Sphingomyelin [extracellular] -> Sm (D18:1/20:1), Sphingomyelin [cytosol]
   Evidence: PMID 11581500, 10856719 Closed in the default model.

3925. Transport of Sphingomyelin (D18:1/20:1), Active (MAR11714), EC 3.6.3.44
   ATP [cytosol] + H2O [cytosol] + Sm (D18:1/20:1), Sphingomyelin [cytosol] -> ADP [cytosol] + H+ [cytosol] + Pi [cytosol] + Sm (D18:1/20:1), Sphingomyelin [extracellular]
   Genes: ABCB1 or ABCC1 Closed in the default model.

3926. Transport of Sphingomyelin (D18:1/21:0) (MAR11640)
   Sm (D18:1/21:0), Sphingomyelin [cytosol] -> Sm (D18:1/21:0), Sphingomyelin [extracellular] Closed in the default model.

3927. Transport of Sphingomyelin (D18:1/21:0), Vescicular (MAR11717)
   Sm (D18:1/21:0), Sphingomyelin [extracellular] -> Sm (D18:1/21:0), Sphingomyelin [cytosol]
   Evidence: PMID 11581500, 10856719 Closed in the default model.

3928. Transport of Sphingomyelin (D18:1/21:0), Active (MAR11716), EC 3.6.3.44
   ATP [cytosol] + H2O [cytosol] + Sm (D18:1/21:0), Sphingomyelin [cytosol] -> ADP [cytosol] + H+ [cytosol] + Pi [cytosol] + Sm (D18:1/21:0), Sphingomyelin [extracellular]
   Genes: ABCB1 or ABCC1 Closed in the default model.

3929. Transport of Sphingomyelin (D18:1/22:0) (MAR11641)
   Sm (D18:1/22:0), Sphingomyelin [cytosol] -> Sm (D18:1/22:0), Sphingomyelin [extracellular] Closed in the default model.

3930. Transport of Sphingomyelin (D18:1/22:0), Vescicular Transport (MAR11719)
   Sm (D18:1/22:0), Sphingomyelin [extracellular] -> Sm (D18:1/22:0), Sphingomyelin [cytosol]
   Evidence: PMID 11581500, 10856719 Closed in the default model.

3931. Transport of Sphingomyelin (D18:1/22:0), Active Transport (MAR11718), EC 3.6.3.44
   ATP [cytosol] + H2O [cytosol] + Sm (D18:1/22:0), Sphingomyelin [cytosol] -> ADP [cytosol] + H+ [cytosol] + Pi [cytosol] + Sm (D18:1/22:0), Sphingomyelin [extracellular]
   Genes: ABCB1 or ABCC1 Closed in the default model.

3932. Transport of Sphingomyelin (D18:1/22:1) (MAR11642), EC 2.3.1.13
   Sm (D18:1/22:1), Sphingomyelin [cytosol] -> Sm (D18:1/22:1), Sphingomyelin [extracellular] Closed in the default model.

3933. Transport of Sphingomyelin (D18:1/22:1), Vescicular (MAR11721)
   Sm (D18:1/22:1), Sphingomyelin [extracellular] -> Sm (D18:1/22:1), Sphingomyelin [cytosol]
   Evidence: PMID 11581500, 10856719 Closed in the default model.

3934. Transport of Sphingomyelin (D18:1/22:1), Active (MAR11720), EC 3.6.3.44
   ATP [cytosol] + H2O [cytosol] + Sm (D18:1/22:1), Sphingomyelin [cytosol] -> ADP [cytosol] + H+ [cytosol] + Pi [cytosol] + Sm (D18:1/22:1), Sphingomyelin [extracellular]
   Genes: ABCB1 or ABCC1 Closed in the default model.

3935. Transport of Sphingomyelin (D18:1/23:0) (MAR11643)
   Sm (D18:1/23:0), Sphingomyelin [cytosol] -> Sm (D18:1/23:0), Sphingomyelin [extracellular] Closed in the default model.

3936. Transport of Sphingomyelin (D18:1/23:0), Vescicular (MAR11723)
   Sm (D18:1/23:0), Sphingomyelin [extracellular] -> Sm (D18:1/23:0), Sphingomyelin [cytosol]
   Evidence: PMID 11581500, 10856719 Closed in the default model.

3937. Transport of Sphingomyelin (D18:1/23:0), Active (MAR11722), EC 3.6.3.44
   ATP [cytosol] + H2O [cytosol] + Sm (D18:1/23:0), Sphingomyelin [cytosol] -> ADP [cytosol] + H+ [cytosol] + Pi [cytosol] + Sm (D18:1/23:0), Sphingomyelin [extracellular]
   Genes: ABCB1 or ABCC1 Closed in the default model.

3938. Transport of Sphingomyelin (D18:0/24:0) (MAR11644)
   Sm (D18:0/24:0), Sphingomyelin [cytosol] -> Sm (D18:0/24:0), Sphingomyelin [extracellular] Closed in the default model.

3939. Transport of Sphingomyelin (D18:0/24:0), Vescicular Transport (MAR11725)
   Sm (D18:0/24:0), Sphingomyelin [extracellular] -> Sm (D18:0/24:0), Sphingomyelin [cytosol]
   Evidence: PMID 11581500, 10856719 Closed in the default model.

3940. Transport of Sphingomyelin (D18:0/24:0), Active Transport (MAR11724), EC 3.6.3.44
   ATP [cytosol] + H2O [cytosol] + Sm (D18:0/24:0), Sphingomyelin [cytosol] -> ADP [cytosol] + H+ [cytosol] + Pi [cytosol] + Sm (D18:0/24:0), Sphingomyelin [extracellular]
   Genes: ABCB1 or ABCC1 Closed in the default model.

3941. Transport of Sphingomyelin (D18:0/25:0) (MAR11645)
   Sm (D18:0/25:0), Sphingomyelin [cytosol] -> Sm (D18:0/25:0), Sphingomyelin [extracellular] Closed in the default model.

3942. Transport of Sphingomyelin (D18:0/25:0), Vescicular Transport (MAR11727)
   Sm (D18:0/25:0), Sphingomyelin [extracellular] -> Sm (D18:0/25:0), Sphingomyelin [cytosol]
   Evidence: PMID 11581500, 10856719 Closed in the default model.

3943. Transport of Sphingomyelin (D18:0/25:0), Active Transport (MAR11726), EC 3.6.3.44
   ATP [cytosol] + H2O [cytosol] + Sm (D18:0/25:0), Sphingomyelin [cytosol] -> ADP [cytosol] + H+ [cytosol] + Pi [cytosol] + Sm (D18:0/25:0), Sphingomyelin [extracellular]
   Genes: ABCB1 or ABCC1 Closed in the default model.

3944. Transport of 2-Hydroxy-Isocaproate, Extracellular, Uptake (MAR11728), EC 3.6.3.44
   2-Hydroxy-Isocaproate [extracellular] -> 2-Hydroxy-Isocaproate [cytosol] Closed in the default model.

3945. Transport of 2-Hydroxy-Isocaproate, Extracellular, Secretion (MAR11729)
   2-Hydroxy-Isocaproate [cytosol] -> 2-Hydroxy-Isocaproate [extracellular] Closed in the default model.

3946. Facilitated Diffusion via Aquaporin into Extracellular Space (MAR11775), EC 3.6.3.44
   methylamine [cytosol] <-> methylamine [extracellular]
   Genes: AQP8
   Evidence: PMID 15948717

3947. Transport via Proton Antiport (Ammonium Transporter Rh Type C Or Type B) into Extracellular Space (MAR11803)
   H+ [cytosol] + methylamine [extracellular] -> H+ [extracellular] + methylamine [cytosol]
   Genes: RHBG or RHCG Closed in the default model.

3948. Uptake via Octn2 Transporter into Extracellular Space (MAR11808)
   Na+ [extracellular] + hexadecenoylcarnitine(9) [extracellular] -> hexadecenoylcarnitine(9) [cytosol] + Na+ [cytosol]
   Genes: SLC1A5 or SLC22A5
   Evidence: PMID 9685390, 11306651 Closed in the default model.

3949. Passive Diffusion into Extracellular Space (MAR11948)
   hexadecenoylcarnitine(9) [cytosol] <-> hexadecenoylcarnitine(9) [extracellular]
   Evidence: PMID 26037250

3950. Transport As Vitamin D (MAR11815)
   calcitriol [extracellular] -> calcitriol [cytosol]
   Genes: NPC1L1 or SCARB1 or CD36

3951. Assumed Passive Diffusion into Extracellular Space (MAR11964)
   calcitriol [cytosol] -> calcitriol [extracellular] Closed in the default model.

3952. Transport of Apo B, Extracellular (MAR11986)
   apoB100 [cytosol] -> apoB100 [extracellular] Closed in the default model.

3953. Transport of Apo B, Extracellular (MAR11988)
   apoB100 [extracellular] -> apoB100 [cytosol] Closed in the default model.

3954. Transport of Apo C1, Extracellular (MAR11989)
   apoC1 [cytosol] -> apoC1 [extracellular]

3955. Transport of Apo C1, Extracellular (MAR11991)
   apoC1 [extracellular] -> apoC1 [cytosol] Closed in the default model.

3956. Transport of Apo C2, Extracellular (MAR11992)
   apoC2 [cytosol] -> apoC2 [extracellular] Closed in the default model.

3957. Transport of Apo C2, Extracellular (MAR11994)
   apoC2 [extracellular] -> apoC2 [cytosol] Closed in the default model.

3958. Transport of Apo C3, Extracellular (MAR11995)
   apoC3 [cytosol] -> apoC3 [extracellular] Closed in the default model.

3959. Transport of Apo C3, Extracellular (MAR11997)
   apoC3 [extracellular] -> apoC3 [cytosol] Closed in the default model.

3960. Transport of Apo E, Extracellular (MAR11998)
   apoE [cytosol] -> apoE [extracellular]

3961. Transport of Apo E, Extracellular (MAR12000)
   apoE [extracellular] -> apoE [cytosol] Closed in the default model.

3962. 12-Dehydrocholic acid ABC bile acid transporter (MAR12142)
   ATP [cytosol] + H2O [cytosol] + 12-Dehydrocholic acid; 12-Oxodeoxycholic acid; 12oxo-3alpha,7alpha-Dihydroxy-5beta-cholan-24-oic acid [cytosol] -> ADP [cytosol] + H+ [cytosol] + Pi [cytosol] + 12-Dehydrocholic acid; 12-Oxodeoxycholic acid; 12oxo-3alpha,7alpha-Dihydroxy-5beta-cholan-24-oic acid [extracellular]
   Genes: ABCC2 or ABCB11 or ABCC3 or ABCC4
   Evidence: PMID 25210150, 26579438, 23506869 Closed in the default model.

3963. 12-Dehydrocholic acid transport via bicarbonate countertransport (MAR12143)
   HCO3- [cytosol] + 12-Dehydrocholic acid; 12-Oxodeoxycholic acid; 12oxo-3alpha,7alpha-Dihydroxy-5beta-cholan-24-oic acid [extracellular] -> HCO3- [extracellular] + 12-Dehydrocholic acid; 12-Oxodeoxycholic acid; 12oxo-3alpha,7alpha-Dihydroxy-5beta-cholan-24-oic acid [cytosol]
   Genes: SLCO1B3 or SLCO1B1 or SLC51A or SLC51B
   Evidence: PMID 25210150, 26579438 Closed in the default model.

3964. 12-Dehydrocholic acid transport via sodium cotransport (MAR12144)
   2 Na+ [extracellular] + 12-Dehydrocholic acid; 12-Oxodeoxycholic acid; 12oxo-3alpha,7alpha-Dihydroxy-5beta-cholan-24-oic acid [extracellular] -> 2 Na+ [cytosol] + 12-Dehydrocholic acid; 12-Oxodeoxycholic acid; 12oxo-3alpha,7alpha-Dihydroxy-5beta-cholan-24-oic acid [cytosol]
   Genes: SLC10A1 or SLC10A2
   Evidence: PMID 25210150, 26579438 Closed in the default model.

3965. 3-Dehydrochenodeoxycholic acid ABC bile acid transporter (MAR12147)
   ATP [cytosol] + H2O [cytosol] + 3-Dehydrochenodeoxychollyc acid; 7oxo-3alpha-hydroxy-5beta-cholan-24-oic acid [cytosol] -> ADP [cytosol] + H+ [cytosol] + Pi [cytosol] + 3-Dehydrochenodeoxychollyc acid; 7oxo-3alpha-hydroxy-5beta-cholan-24-oic acid [extracellular]
   Genes: ABCC2 or ABCB11 or ABCC3 or ABCC4
   Evidence: PMID 25210150, 26579438, 23506869 Closed in the default model.

3966. 3-Dehydrochenodeoxycholic acid transport via bicarbonate countertransport (MAR12148)
   HCO3- [cytosol] + 3-Dehydrochenodeoxychollyc acid; 7oxo-3alpha-hydroxy-5beta-cholan-24-oic acid [extracellular] -> HCO3- [extracellular] + 3-Dehydrochenodeoxychollyc acid; 7oxo-3alpha-hydroxy-5beta-cholan-24-oic acid [cytosol]
   Genes: SLCO1B3 or SLCO1B1 or SLC51A or SLC51B
   Evidence: PMID 25210150, 26579438 Closed in the default model.

3967. 3-Dehydrochenodeoxycholic acid transport via sodium cotransport (MAR12149)
   2 Na+ [extracellular] + 3-Dehydrochenodeoxychollyc acid; 7oxo-3alpha-hydroxy-5beta-cholan-24-oic acid [extracellular] -> 2 Na+ [cytosol] + 3-Dehydrochenodeoxychollyc acid; 7oxo-3alpha-hydroxy-5beta-cholan-24-oic acid [cytosol]
   Genes: SLC10A1 or SLC10A2
   Evidence: PMID 25210150, 26579438 Closed in the default model.

3968. 3-Dehydrocholic acid  ABC bile acid transporter (MAR12150)
   ATP [cytosol] + H2O [cytosol] + 3-Dehydrocholic acid; 3oxo-7alpha,12alpha-Dihydroxy-5beta-cholan-24-oic acid [cytosol] -> ADP [cytosol] + H+ [cytosol] + Pi [cytosol] + 3-Dehydrocholic acid; 3oxo-7alpha,12alpha-Dihydroxy-5beta-cholan-24-oic acid [extracellular]
   Genes: ABCC2 or ABCB11 or ABCC3 or ABCC4
   Evidence: PMID 25210150, 26579438, 23506869 Closed in the default model.

3969. 3-Dehydrocholic acid  transport via bicarbonate countertransport (MAR12151)
   HCO3- [cytosol] + 3-Dehydrocholic acid; 3oxo-7alpha,12alpha-Dihydroxy-5beta-cholan-24-oic acid [extracellular] -> HCO3- [extracellular] + 3-Dehydrocholic acid; 3oxo-7alpha,12alpha-Dihydroxy-5beta-cholan-24-oic acid [cytosol]
   Genes: SLCO1B3 or SLCO1B1 or SLC51A or SLC51B
   Evidence: PMID 25210150, 26579438 Closed in the default model.

3970. 3-Dehydrocholic acid  transport via sodium cotransport (MAR12152)
   2 Na+ [extracellular] + 3-Dehydrocholic acid; 3oxo-7alpha,12alpha-Dihydroxy-5beta-cholan-24-oic acid [extracellular] -> 2 Na+ [cytosol] + 3-Dehydrocholic acid; 3oxo-7alpha,12alpha-Dihydroxy-5beta-cholan-24-oic acid [cytosol]
   Genes: SLC10A1 or SLC10A2
   Evidence: PMID 25210150, 26579438 Closed in the default model.

3971. 3-dehydro-deoxycholic acid ABC bile acid transporter (MAR12153)
   ATP [cytosol] + H2O [cytosol] + 3-dehydro-Deoxycholate [cytosol] -> ADP [cytosol] + H+ [cytosol] + Pi [cytosol] + 3-dehydro-Deoxycholate [extracellular]
   Genes: ABCC2 or ABCB11 or ABCC3
   Evidence: PMID 25210150, 26579438 Closed in the default model.

3972. 3-dehydro-deoxycholic acid transport via bicarbonate countertransport (MAR12155)
   HCO3- [cytosol] + 3-dehydro-Deoxycholate [extracellular] -> HCO3- [extracellular] + 3-dehydro-Deoxycholate [cytosol]
   Genes: SLCO1B3 or SLCO1B1 or SLC51A or SLC51B
   Evidence: PMID 25210150, 26579438 Closed in the default model.

3973. 3-dehydro-deoxycholic acid transport via sodium cotransport (MAR12156)
   2 Na+ [extracellular] + 3-dehydro-Deoxycholate [extracellular] -> 2 Na+ [cytosol] + 3-dehydro-Deoxycholate [cytosol]
   Genes: SLC10A1 or SLC10A2
   Evidence: PMID 25210150, 26579438 Closed in the default model.

3974. 3-dehydro-lithocholic acid ABC bile acid transporter (MAR12157)
   ATP [cytosol] + H2O [cytosol] + 3-dehydro-Lithocholate [cytosol] -> ADP [cytosol] + H+ [cytosol] + Pi [cytosol] + 3-dehydro-Lithocholate [extracellular]
   Genes: ABCC2 or ABCB11 or ABCC3
   Evidence: PMID 25210150, 26579438 Closed in the default model.

3975. 3-dehydro-lithocholic acid transport via bicarbonate countertransport (MAR12159)
   HCO3- [cytosol] + 3-dehydro-Lithocholate [extracellular] -> HCO3- [extracellular] + 3-dehydro-Lithocholate [cytosol]
   Genes: SLCO1B3 or SLCO1B1 or SLC51A or SLC51B
   Evidence: PMID 25210150, 26579438 Closed in the default model.

3976. 3-dehydro-lithocholic acid transport via sodium cotransport (MAR12160)
   2 Na+ [extracellular] + 3-dehydro-Lithocholate [extracellular] -> 2 Na+ [cytosol] + 3-dehydro-Lithocholate [cytosol]
   Genes: SLC10A1 or SLC10A2
   Evidence: PMID 25210150, 26579438 Closed in the default model.

3977. 7-Dehydrochenodeoxycholic acid ABC bile acid transporter (MAR12161)
   ATP [cytosol] + H2O [cytosol] + 7-Dehydrochenodeoxycholic acid; 7oxo-3alpha-hydroxy-5beta-cholan-24-oic acid [cytosol] -> ADP [cytosol] + H+ [cytosol] + Pi [cytosol] + 7-Dehydrochenodeoxycholic acid; 7oxo-3alpha-hydroxy-5beta-cholan-24-oic acid [extracellular]
   Genes: ABCC2 or ABCB11 or ABCC3 or ABCC4
   Evidence: PMID 25210150, 26579438, 23506869 Closed in the default model.

3978. 7-Dehydrochenodeoxycholic acid transport via bicarbonate countertransport (MAR12162)
   HCO3- [cytosol] + 7-Dehydrochenodeoxycholic acid; 7oxo-3alpha-hydroxy-5beta-cholan-24-oic acid [extracellular] -> HCO3- [extracellular] + 7-Dehydrochenodeoxycholic acid; 7oxo-3alpha-hydroxy-5beta-cholan-24-oic acid [cytosol]
   Genes: SLCO1B3 or SLCO1B1 or SLC51A or SLC51B
   Evidence: PMID 25210150, 26579438 Closed in the default model.

3979. 7-Dehydrochenodeoxycholic acid transport via sodium cotransport (MAR12163)
   2 Na+ [extracellular] + 7-Dehydrochenodeoxycholic acid; 7oxo-3alpha-hydroxy-5beta-cholan-24-oic acid [extracellular] -> 2 Na+ [cytosol] + 7-Dehydrochenodeoxycholic acid; 7oxo-3alpha-hydroxy-5beta-cholan-24-oic acid [cytosol]
   Genes: SLC10A1 or SLC10A2
   Evidence: PMID 25210150, 26579438 Closed in the default model.

3980. 7-Dehydrocholic acid ABC bile acid transporter (MAR12164)
   ATP [cytosol] + H2O [cytosol] + 7-Dehydrocholic acid; 7-Oxodeoxycholic acid; 7oxo-3alpha,12alpha-Dihydroxy-5beta-cholan-24-oic acid [cytosol] -> ADP [cytosol] + H+ [cytosol] + Pi [cytosol] + 7-Dehydrocholic acid; 7-Oxodeoxycholic acid; 7oxo-3alpha,12alpha-Dihydroxy-5beta-cholan-24-oic acid [extracellular]
   Genes: ABCC2 or ABCB11 or ABCC3 or ABCC4
   Evidence: PMID 25210150, 26579438, 23506869 Closed in the default model.

3981. 7-Dehydrocholic acid transport via bicarbonate countertransport (MAR12165)
   HCO3- [cytosol] + 7-Dehydrocholic acid; 7-Oxodeoxycholic acid; 7oxo-3alpha,12alpha-Dihydroxy-5beta-cholan-24-oic acid [extracellular] -> HCO3- [extracellular] + 7-Dehydrocholic acid; 7-Oxodeoxycholic acid; 7oxo-3alpha,12alpha-Dihydroxy-5beta-cholan-24-oic acid [cytosol]
   Genes: SLCO1B3 or SLCO1B1 or SLC51A or SLC51B
   Evidence: PMID 25210150, 26579438 Closed in the default model.

3982. 7-Dehydrocholic acid transport via sodium cotransport (MAR12166)
   2 Na+ [extracellular] + 7-Dehydrocholic acid; 7-Oxodeoxycholic acid; 7oxo-3alpha,12alpha-Dihydroxy-5beta-cholan-24-oic acid [extracellular] -> 2 Na+ [cytosol] + 7-Dehydrocholic acid; 7-Oxodeoxycholic acid; 7oxo-3alpha,12alpha-Dihydroxy-5beta-cholan-24-oic acid [cytosol]
   Genes: SLC10A1 or SLC10A2
   Evidence: PMID 25210150, 26579438 Closed in the default model.

3983. Cholic acid 3-sulfate ABC bile acid transporter (MAR12171)
   ATP [cytosol] + H2O [cytosol] + Cholic acid 3-sulfate [cytosol] -> ADP [cytosol] + H+ [cytosol] + Pi [cytosol] + Cholic acid 3-sulfate [extracellular]
   Genes: ABCC2 or ABCC3 or ABCG2 or ABCC4
   Evidence: PMID 19131563, 25210150 Closed in the default model.

3984. Cholic acid 3-sulfate transport via bicarbonate countertransport (MAR12172)
   HCO3- [cytosol] + Cholic acid 3-sulfate [extracellular] -> HCO3- [extracellular] + Cholic acid 3-sulfate [cytosol]
   Genes: SLCO1B3 or SLCO1B1
   Evidence: PMID 19131563 Closed in the default model.

3985. Coprostanol ABC bile acid transporter (MAR12184)
   ATP [cytosol] + H2O [cytosol] + Coprostanol [cytosol] -> ADP [cytosol] + H+ [cytosol] + Pi [cytosol] + Coprostanol [extracellular]
   Genes: ABCC2 or ABCB11 or ABCC3 or ABCC4
   Evidence: PMID 25210150, 26579438, 23506869 Closed in the default model.

3986. Coprostanol transport via bicarbonate countertransport (MAR12185)
   HCO3- [cytosol] + Coprostanol [extracellular] -> HCO3- [extracellular] + Coprostanol [cytosol]
   Genes: SLCO1B3 or SLCO1B1 or SLC51A or SLC51B
   Evidence: PMID 25210150, 26579438 Closed in the default model.

3987. Coprostanol transport via sodium cotransport (MAR12186)
   2 Na+ [extracellular] + Coprostanol [extracellular] -> 2 Na+ [cytosol] + Coprostanol [cytosol]
   Genes: SLC10A1 or SLC10A2
   Evidence: PMID 25210150, 26579438 Closed in the default model.

3988. Deoxycholic acid 3-sulfate ABC bile acid transporter (MAR12195)
   ATP [cytosol] + H2O [cytosol] + Deoxycholic acid 3-sulfate [cytosol] -> ADP [cytosol] + H+ [cytosol] + Pi [cytosol] + Deoxycholic acid 3-sulfate [extracellular]
   Genes: ABCC2 or ABCC3 or ABCG2 or ABCC4
   Evidence: PMID 19131563, 25210150 Closed in the default model.

3989. Deoxycholic acid 3-sulfate transport via bicarbonate countertransport (MAR12196)
   HCO3- [cytosol] + Deoxycholic acid 3-sulfate [extracellular] -> HCO3- [extracellular] + Deoxycholic acid 3-sulfate [cytosol]
   Genes: SLCO1B3 or SLCO1B1
   Evidence: PMID 19131563 Closed in the default model.

3990. Glycocholic acid 3-sulfate ABC bile acid transporter (MAR12234)
   ATP [cytosol] + H2O [cytosol] + Glycocholic acid 3-sulfate [cytosol] -> ADP [cytosol] + H+ [cytosol] + Pi [cytosol] + Glycocholic acid 3-sulfate [extracellular]
   Genes: ABCC2 or ABCC3 or ABCG2 or ABCC4
   Evidence: PMID 19131563, 25210150 Closed in the default model.

3991. Glycocholic acid 3-sulfate transport via bicarbonate countertransport (MAR12235)
   HCO3- [cytosol] + Glycocholic acid 3-sulfate [extracellular] -> HCO3- [extracellular] + Glycocholic acid 3-sulfate [cytosol]
   Genes: SLCO1B3 or SLCO1B1
   Evidence: PMID 19131563 Closed in the default model.

3992. Glycochenodeoxycholic acid 3-sulfate ABC bile acid transporter (MAR12237)
   ATP [cytosol] + H2O [cytosol] + Glycochenodeoxycholic acid 3-sulfate [cytosol] -> ADP [cytosol] + H+ [cytosol] + Pi [cytosol] + Glycochenodeoxycholic acid 3-sulfate [extracellular]
   Genes: ABCC2 or ABCC3 or ABCG2 or ABCC4
   Evidence: PMID 19131563, 25210150 Closed in the default model.

3993. Glycochenodeoxycholic acid 3-sulfate via bicarbonate countertransport (MAR12238)
   HCO3- [cytosol] + Glycochenodeoxycholic acid 3-sulfate [extracellular] -> HCO3- [extracellular] + Glycochenodeoxycholic acid 3-sulfate [cytosol]
   Genes: SLCO1B3 or SLCO1B1
   Evidence: PMID 19131563 Closed in the default model.

3994. Glycodeoxycholic acid 3-sulfate ABC bile acid transporter (MAR12240)
   ATP [cytosol] + H2O [cytosol] + Glycodeoxycholic acid 3-sulfate [cytosol] -> ADP [cytosol] + H+ [cytosol] + Pi [cytosol] + Glycodeoxycholic acid 3-sulfate [extracellular]
   Genes: ABCC2 or ABCC3 or ABCG2 or ABCC4
   Evidence: PMID 19131563, 25210150 Closed in the default model.

3995. Glycodeoxycholic acid 3-sulfate via bicarbonate countertransport (MAR12241)
   HCO3- [cytosol] + Glycodeoxycholic acid 3-sulfate [extracellular] -> HCO3- [extracellular] + Glycodeoxycholic acid 3-sulfate [cytosol]
   Genes: SLCO1B3 or SLCO1B1
   Evidence: PMID 19131563 Closed in the default model.

3996. Glycoursodeoxycholic acid 3-sulfate ABC bile acid transporter (MAR12243)
   ATP [cytosol] + H2O [cytosol] + Glycoursodeoxycholic acid 3-sulfate [cytosol] -> ADP [cytosol] + H+ [cytosol] + Pi [cytosol] + Glycoursodeoxycholic acid 3-sulfate [extracellular]
   Genes: ABCC2 or ABCC3 or ABCG2 or ABCC4
   Evidence: PMID 19131563, 25210150 Closed in the default model.

3997. Glycoursodeoxycholic acid 3-sulfate via bicarbonate countertransport (MAR12244)
   HCO3- [cytosol] + Glycoursodeoxycholic acid 3-sulfate [extracellular] -> HCO3- [extracellular] + Glycoursodeoxycholic acid 3-sulfate [cytosol]
   Genes: SLCO1B3 or SLCO1B1
   Evidence: PMID 19131563 Closed in the default model.

3998. hyocholic acid ABC bile acid transporter (MAR12262)
   ATP [cytosol] + H2O [cytosol] + Hyocholic acid; gamma-Muricholate [cytosol] -> ADP [cytosol] + H+ [cytosol] + Pi [cytosol] + Hyocholic acid; gamma-Muricholate [extracellular]
   Genes: ABCC2 or ABCB11 or ABCC3
   Evidence: PMID 25210150, 26579438 Closed in the default model.

3999. hyocholic acid transport via bicarbonate countertransport (MAR12263)
   HCO3- [cytosol] + Hyocholic acid; gamma-Muricholate [extracellular] -> HCO3- [extracellular] + Hyocholic acid; gamma-Muricholate [cytosol]
   Genes: SLCO1B3 or SLCO1B1 or SLC51A or SLC51B
   Evidence: PMID 25210150, 26579438 Closed in the default model.

4000. Bile salt transport (hyocholic acid) (MAR12265)
   Hyocholic acid; gamma-Muricholate [cytosol] -> Hyocholic acid; gamma-Muricholate [endoplasmic reticulum]
   Evidence: PMID 15975683 Closed in the default model.

4001. hyocholic acid transport via sodium cotransport (MAR12264)
   2 Na+ [extracellular] + Hyocholic acid; gamma-Muricholate [extracellular] -> 2 Na+ [cytosol] + Hyocholic acid; gamma-Muricholate [cytosol]
   Genes: SLC10A1 or SLC10A2
   Evidence: PMID 25210150, 26579438 Closed in the default model.

4002. Isochenodeoxycholic acid ABC bile acid transporter (MAR12266)
   ATP [cytosol] + H2O [cytosol] + Isochenodeoxycholic acid; 3beta,7alpha-Dihydroxy-5beta-cholanic acid [cytosol] -> ADP [cytosol] + H+ [cytosol] + Pi [cytosol] + Isochenodeoxycholic acid; 3beta,7alpha-Dihydroxy-5beta-cholanic acid [extracellular]
   Genes: ABCC2 or ABCB11 or ABCC3 or ABCC4
   Evidence: PMID 25210150, 26579438, 23506869 Closed in the default model.

4003. Isochenodeoxycholic acid transport via bicarbonate countertransport (MAR12267)
   HCO3- [cytosol] + Isochenodeoxycholic acid; 3beta,7alpha-Dihydroxy-5beta-cholanic acid [extracellular] -> HCO3- [extracellular] + Isochenodeoxycholic acid; 3beta,7alpha-Dihydroxy-5beta-cholanic acid [cytosol]
   Genes: SLCO1B3 or SLCO1B1 or SLC51A or SLC51B
   Evidence: PMID 25210150, 26579438 Closed in the default model.

4004. Isochenodeoxycholic acid transport via sodium cotransport (MAR12268)
   2 Na+ [extracellular] + Isochenodeoxycholic acid; 3beta,7alpha-Dihydroxy-5beta-cholanic acid [extracellular] -> 2 Na+ [cytosol] + Isochenodeoxycholic acid; 3beta,7alpha-Dihydroxy-5beta-cholanic acid [cytosol]
   Genes: SLC10A1 or SLC10A2
   Evidence: PMID 25210150, 26579438 Closed in the default model.

4005. Isocholic acid ABC bile acid transporter (MAR12269)
   ATP [cytosol] + H2O [cytosol] + Isochenodeoxycholic acid; 3beta,7alpha,12alpha-Trihydroxy-5beta-cholanic acid [cytosol] -> ADP [cytosol] + H+ [cytosol] + Pi [cytosol] + Isochenodeoxycholic acid; 3beta,7alpha,12alpha-Trihydroxy-5beta-cholanic acid [extracellular]
   Genes: ABCC2 or ABCB11 or ABCC3 or ABCC4
   Evidence: PMID 25210150, 26579438, 23506869 Closed in the default model.

4006. Isocholic acid transport via bicarbonate countertransport (MAR12270)
   HCO3- [cytosol] + Isochenodeoxycholic acid; 3beta,7alpha,12alpha-Trihydroxy-5beta-cholanic acid [extracellular] -> HCO3- [extracellular] + Isochenodeoxycholic acid; 3beta,7alpha,12alpha-Trihydroxy-5beta-cholanic acid [cytosol]
   Genes: SLCO1B3 or SLCO1B1 or SLC51A or SLC51B
   Evidence: PMID 25210150, 26579438 Closed in the default model.

4007. Isocholic acid transport via sodium cotransport (MAR12271)
   2 Na+ [extracellular] + Isochenodeoxycholic acid; 3beta,7alpha,12alpha-Trihydroxy-5beta-cholanic acid [extracellular] -> 2 Na+ [cytosol] + Isochenodeoxycholic acid; 3beta,7alpha,12alpha-Trihydroxy-5beta-cholanic acid [cytosol]
   Genes: SLC10A1 or SLC10A2
   Evidence: PMID 25210150, 26579438 Closed in the default model.

4008. Lithocholic acid 3-sulfate ABC bile acid transporter (MAR12280)
   ATP [cytosol] + H2O [cytosol] + Lithocholic acid 3-sulfate [cytosol] -> ADP [cytosol] + H+ [cytosol] + Pi [cytosol] + Lithocholic acid 3-sulfate [extracellular]
   Genes: ABCC2 or ABCC3 or ABCG2 or ABCC4
   Evidence: PMID 19131563, 25210150 Closed in the default model.

4009. Lithocholic acid 3-sulfate transport via bicarbonate countertransport (MAR12281)
   HCO3- [cytosol] + Lithocholic acid 3-sulfate [extracellular] -> HCO3- [extracellular] + Lithocholic acid 3-sulfate [cytosol]
   Genes: SLCO1B3 or SLCO1B1
   Evidence: PMID 19131563 Closed in the default model.

4010. Taurocholic acid 3-sulfate ABC bile acid transporter (MAR12284)
   ATP [cytosol] + H2O [cytosol] + Taurocholic acid 3-sulfate [cytosol] -> ADP [cytosol] + H+ [cytosol] + Pi [cytosol] + Taurocholic acid 3-sulfate [extracellular]
   Genes: ABCC2 or ABCC3 or ABCG2 or ABCC4
   Evidence: PMID 19131563, 25210150 Closed in the default model.

4011. Taurocholic acid 3-sulfate transport via bicarbonate countertransport (MAR12285)
   HCO3- [cytosol] + Taurocholic acid 3-sulfate [extracellular] -> HCO3- [extracellular] + Taurocholic acid 3-sulfate [cytosol]
   Genes: SLCO1B3 or SLCO1B1
   Evidence: PMID 19131563 Closed in the default model.

4012. Taurochenodeoxycholic acid 3-sulfate ABC bile acid transporter (MAR12287)
   ATP [cytosol] + H2O [cytosol] + Taurochenodeoxycholic acid 3-sulfate [cytosol] -> ADP [cytosol] + H+ [cytosol] + Pi [cytosol] + Taurochenodeoxycholic acid 3-sulfate [extracellular]
   Genes: ABCC2 or ABCC3 or ABCG2 or ABCC4
   Evidence: PMID 19131563, 25210150 Closed in the default model.

4013. Taurochenodeoxycholic acid 3-sulfate transport via bicarbonate countertransport (MAR12288)
   HCO3- [cytosol] + Taurochenodeoxycholic acid 3-sulfate [extracellular] -> HCO3- [extracellular] + Taurochenodeoxycholic acid 3-sulfate [cytosol]
   Genes: SLCO1B3 or SLCO1B1
   Evidence: PMID 19131563 Closed in the default model.

4014. Taurodeoxycholic acid 3-sulfate ABC bile acid transporter (MAR12291)
   ATP [cytosol] + H2O [cytosol] + Taurodeoxycholic acid 3-sulfate [cytosol] -> ADP [cytosol] + H+ [cytosol] + Pi [cytosol] + Taurodeoxycholic acid 3-sulfate [extracellular]
   Genes: ABCC2 or ABCC3 or ABCG2 or ABCC4
   Evidence: PMID 19131563, 25210150 Closed in the default model.

4015. Taurodeoxycholic acid 3-sulfate transport via bicarbonate countertransport (MAR12292)
   HCO3- [cytosol] + Taurodeoxycholic acid 3-sulfate [extracellular] -> HCO3- [extracellular] + Taurodeoxycholic acid 3-sulfate [cytosol]
   Genes: SLCO1B3 or SLCO1B1
   Evidence: PMID 19131563 Closed in the default model.

4016. taurohyocholic acid ABC bile acid transporter (MAR12294)
   ATP [cytosol] + H2O [cytosol] + Taurohyocholic acid; N-(3alpha,6alpha,7alpha-Trihydroxy-5beta-cholan-24-oyl)taurine [cytosol] -> ADP [cytosol] + H+ [cytosol] + Pi [cytosol] + Taurohyocholic acid; N-(3alpha,6alpha,7alpha-Trihydroxy-5beta-cholan-24-oyl)taurine [extracellular]
   Genes: ABCC2 or ABCB11 or ABCC3
   Evidence: PMID 25210150, 26579438 Closed in the default model.

4017. taurohyocholic acid transport via bicarbonate countertransport (MAR12295)
   HCO3- [cytosol] + Taurohyocholic acid; N-(3alpha,6alpha,7alpha-Trihydroxy-5beta-cholan-24-oyl)taurine [extracellular] -> HCO3- [extracellular] + Taurohyocholic acid; N-(3alpha,6alpha,7alpha-Trihydroxy-5beta-cholan-24-oyl)taurine [cytosol]
   Genes: SLCO1B3 or SLCO1B1 or SLC51A or SLC51B
   Evidence: PMID 25210150, 26579438 Closed in the default model.

4018. taurohyocholic acid transport via sodium cotransport (MAR12296)
   2 Na+ [extracellular] + Taurohyocholic acid; N-(3alpha,6alpha,7alpha-Trihydroxy-5beta-cholan-24-oyl)taurine [extracellular] -> 2 Na+ [cytosol] + Taurohyocholic acid; N-(3alpha,6alpha,7alpha-Trihydroxy-5beta-cholan-24-oyl)taurine [cytosol]
   Genes: SLC10A1 or SLC10A2
   Evidence: PMID 25210150, 26579438 Closed in the default model.

4019. Tauroursodeoxycholic acid 3-sulfate ABC bile acid transporter (MAR12297)
   ATP [cytosol] + H2O [cytosol] + Tauroursodeoxycholic acid 3-sulfate [cytosol] -> ADP [cytosol] + H+ [cytosol] + Pi [cytosol] + Tauroursodeoxycholic acid 3-sulfate [extracellular]
   Genes: ABCC2 or ABCC3 or ABCG2 or ABCC4
   Evidence: PMID 19131563, 25210150 Closed in the default model.

4020. Tauroursodeoxycholic acid 3-sulfate transport via bicarbonate countertransport (MAR12298)
   HCO3- [cytosol] + Tauroursodeoxycholic acid 3-sulfate [extracellular] -> HCO3- [extracellular] + Tauroursodeoxycholic acid 3-sulfate [cytosol]
   Genes: SLCO1B3 or SLCO1B1
   Evidence: PMID 19131563 Closed in the default model.

4021. Ursocholic acid ABC bile acid transporter (MAR12300)
   ATP [cytosol] + H2O [cytosol] + Ursocholic acid; 3alpha,7beta,12alpha-Trihydroxy-5beta-cholan-24-oic acid; 3alpha,7beta,12alpha-Trihydroxy-5beta-cholanic acid; 7beta-Hydroxyisocholic acid; 7-Epicholic acid [cytosol] -> ADP [cytosol] + H+ [cytosol] + Pi [cytosol] + Ursocholic acid; 3alpha,7beta,12alpha-Trihydroxy-5beta-cholan-24-oic acid; 3alpha,7beta,12alpha-Trihydroxy-5beta-cholanic acid; 7beta-Hydroxyisocholic acid; 7-Epicholic acid [extracellular]
   Genes: ABCC2 or ABCB11 or ABCC3 or ABCC4
   Evidence: PMID 25210150, 26579438, 23506869 Closed in the default model.

4022. Ursocholic acid transport via bicarbonate countertransport (MAR12301)
   HCO3- [cytosol] + Ursocholic acid; 3alpha,7beta,12alpha-Trihydroxy-5beta-cholan-24-oic acid; 3alpha,7beta,12alpha-Trihydroxy-5beta-cholanic acid; 7beta-Hydroxyisocholic acid; 7-Epicholic acid [extracellular] -> HCO3- [extracellular] + Ursocholic acid; 3alpha,7beta,12alpha-Trihydroxy-5beta-cholan-24-oic acid; 3alpha,7beta,12alpha-Trihydroxy-5beta-cholanic acid; 7beta-Hydroxyisocholic acid; 7-Epicholic acid [cytosol]
   Genes: SLCO1B3 or SLCO1B1 or SLC51A or SLC51B
   Evidence: PMID 25210150, 26579438 Closed in the default model.

4023. Ursocholic acid transport via sodium cotransport (MAR12302)
   2 Na+ [extracellular] + Ursocholic acid; 3alpha,7beta,12alpha-Trihydroxy-5beta-cholan-24-oic acid; 3alpha,7beta,12alpha-Trihydroxy-5beta-cholanic acid; 7beta-Hydroxyisocholic acid; 7-Epicholic acid [extracellular] -> 2 Na+ [cytosol] + Ursocholic acid; 3alpha,7beta,12alpha-Trihydroxy-5beta-cholan-24-oic acid; 3alpha,7beta,12alpha-Trihydroxy-5beta-cholanic acid; 7beta-Hydroxyisocholic acid; 7-Epicholic acid [cytosol]
   Genes: SLC10A1 or SLC10A2
   Evidence: PMID 25210150, 26579438 Closed in the default model.

4024. Ursodeoxycholic acid 3-sulfate ABC bile acid transporter (MAR12303)
   ATP [cytosol] + H2O [cytosol] + Ursodeoxycholic acid 3-sulfate [cytosol] -> ADP [cytosol] + H+ [cytosol] + Pi [cytosol] + Ursodeoxycholic acid 3-sulfate [extracellular]
   Genes: ABCC2 or ABCC3 or ABCG2 or ABCC4
   Evidence: PMID 19131563, 25210150

4025. Ursodeoxycholic acid 3-sulfate transport via bicarbonate countertransport (MAR12304)
   HCO3- [cytosol] + Ursodeoxycholic acid 3-sulfate [extracellular] -> HCO3- [extracellular] + Ursodeoxycholic acid 3-sulfate [cytosol]
   Genes: SLCO1B3 or SLCO1B1
   Evidence: PMID 19131563 Closed in the default model.

4026. MAR10082
   ATP [cytosol] + H2O [cytosol] + omega-muricholic acid [cytosol] -> ADP [cytosol] + H+ [cytosol] + Pi [cytosol] + omega-muricholic acid [extracellular]
   Genes: ABCB11 or ABCC3
   Evidence: PMID 17404808, 19498215 Closed in the default model.

4027. MAR10118
   2 Na+ [extracellular] + omega-muricholic acid [extracellular] -> 2 Na+ [cytosol] + omega-muricholic acid [cytosol]
   Genes: SLC10A1
   Evidence: PMID 17404808, 19498215 Closed in the default model.

4028. MAR10103
   ATP [cytosol] + H2O [cytosol] + hyocholic acid [cytosol] -> ADP [cytosol] + H+ [cytosol] + Pi [cytosol] + hyocholic acid [extracellular]
   Genes: ABCB11 or ABCC3
   Evidence: PMID 17404808, 19498215 Closed in the default model.

4029. MAR10119
   2 Na+ [extracellular] + hyocholic acid [extracellular] -> 2 Na+ [cytosol] + hyocholic acid [cytosol]
   Genes: SLC10A1
   Evidence: PMID 17404808, 19498215 Closed in the default model.

4030. MAR10110
   ATP [cytosol] + H2O [cytosol] + dehydrocholic acid [cytosol] -> ADP [cytosol] + H+ [cytosol] + Pi [cytosol] + dehydrocholic acid [extracellular]
   Genes: ABCB11 or ABCC3
   Evidence: PMID 17404808, 19498215 Closed in the default model.

4031. MAR10120
   2 Na+ [extracellular] + dehydrocholic acid [extracellular] -> 2 Na+ [cytosol] + dehydrocholic acid [cytosol]
   Genes: SLC10A1
   Evidence: PMID 17404808, 19498215 Closed in the default model.

4032. MAR10125
   ATP [cytosol] + H2O [cytosol] + tauro-hyodeoxycholic acid [cytosol] -> ADP [cytosol] + H+ [cytosol] + Pi [cytosol] + tauro-hyodeoxycholic acid [extracellular]
   Genes: ABCB11 or ABCC3
   Evidence: PMID 17404808, 19498215 Closed in the default model.

4033. MAR10127
   2 Na+ [extracellular] + tauro-hyodeoxycholic acid [extracellular] -> 2 Na+ [cytosol] + tauro-hyodeoxycholic acid [cytosol]
   Genes: SLC10A1
   Evidence: PMID 17404808, 19498215 Closed in the default model.

Boundary reactions, extracellular, both ways: lathosterol.